photosynthetic 3-hydroxybutanoate biosynthesis (engineered) in Pseudoflavonifractor capillosus ATCC 29799
Subsystem of Generated by homology with MetaCyc database (JunGeng/Microbiota-D3), a genome-scale metabolic model of Pseudoflavonifractor capillosus ATCC 29799. It holds 3 reactions and 4 genes.

1. 2,3-bisphosphoglycerate-independent phosphoglycerate mutase;2,3-bisphosphoglycerate-dependent phosphoglycerate mutase;cofactor-independent phosphoglycerate mutase, EC 5.4.2.12
   2-phospho-D-glycerate <-> 3-phospho-D-glycerate  (system)
   Genes: WP_006570678.1 or WP_006574066.1

2. enolase;phosphoglycerate enolase;phosphopyruvate hydratase, EC 4.2.1.11
   2-phospho-D-glycerate <-> phosphoenolpyruvate + H2O  (system)
   Genes: WP_006570677.1

3. pyruvate kinase, EC 2.7.1.40
   ADP + phosphoenolpyruvate + H+ -> ATP + pyruvate  (system)
   Genes: WP_157196136.1